One subsystem of SRR9220528.asm1 (Gibbons-Lab/2021_microbiome_course_data), a genome-scale metabolic model of an organism or community that the file does not name: 65 reactions and 2 genes.
The model file names no subsystems; reactions are grouped by the subsystem or pathway that their identifiers have in BiGG, VMH, KEGG or MetaCyc, so a group may be only a fragment of its pathway.

1. 23cAMP transport via diffusion (extracellular to periplasm)
   2',3'-Cyclic AMP [extracellular space] ⇌ 2',3'-Cyclic AMP [periplasm]
   MetaNetX MNXR94718

2. 23cCMP transport via diffusion (extracellular to periplasm)
   2',3'-Cyclic CMP [extracellular space] ⇌ 2',3'-Cyclic CMP [periplasm]
   MetaNetX MNXR94720

3. 23cGMP transport via diffusion (extracellular to periplasm)
   2',3'-Cyclic GMP [extracellular space] ⇌ 2',3'-Cyclic GMP [periplasm]
   MetaNetX MNXR94721

4. 23cUMP transport via diffusion (extracellular to periplasm)
   2',3'-Cyclic UMP [extracellular space] ⇌ 2',3'-Cyclic UMP [periplasm]
   MetaNetX MNXR94726

5. N-acetyl-D-mannosamine transport via diffusion (extracellular to periplasm)
   N-Acetyl-D-mannosamine [extracellular space] ⇌ N-Acetyl-D-mannosamine [periplasm]
   MetaNetX MNXR95277

6. N-acetylmuramate transport via diffusion (extracellular to periplasm)
   N-Acetylmuramate [extracellular space] → N-Acetylmuramate [periplasm]
   MetaNetX MNXR95279

7. Adenine transport via diffusion (extracellular to periplasm)
   Adenine [extracellular space] ⇌ Adenine [periplasm]
   MetaNetX MNXR95445

8. Agmatine transport via diffusion (extracellular to periplasm)
   Agmatine [extracellular space] ⇌ Agmatine [periplasm]
   MetaNetX MNXR95556

9. Allose transport via diffusion (extracellular to periplasm)
   D-Allose [extracellular space] ⇌ D-Allose [periplasm]
   MetaNetX MNXR95776

10. GlcNAc-anhMurNAc transport via diffusion (extracellular to periplasm)
   N-Acetyl-D-glucosamine(anhydrous)N-Acetylmuramic acid [extracellular space] ⇌ N-Acetyl-D-glucosamine(anhydrous)N-Acetylmuramic acid [periplasm]
   MetaNetX MNXR95839

11. Arbutin transport via diffusion (extracellular to periplasm)
   Arbutin [extracellular space] → Arbutin [periplasm]
   Rhea 35023, 35024; MetaNetX MNXR95933

12. L-asparagine transport via diffusion (extracellular to periplasm)
   L-Asparagine [extracellular space] ⇌ L-Asparagine [periplasm]
   MetaNetX MNXR96069

13. Beta-alanine transport via diffusion (extracellular to periplasm)
   Beta-Alanine [extracellular space] ⇌ Beta-Alanine [periplasm]
   MetaNetX MNXR95682

14. Calcium (Ca+2) transport via diffusion (extracellular to periplasm), EC 3.6.3.8
   Calcium [extracellular space] ⇌ Calcium [periplasm]
   Rhea 29671, 29672; MetaNetX MNXR96436

15. Cadmium (Cd+2) transport via diffusion (extracellular to periplasm)
   Cadmium [extracellular space] ⇌ Cadmium [periplasm]
   Rhea 28707, 28708; MetaNetX MNXR96499

16. Chitobiose transport via diffusion (extracellular to periplasm)
   N,N'-diacetylchitobiose [extracellular space] ⇌ N,N'-diacetylchitobiose [periplasm]
   MetaNetX MNXR138171

17. Chloride (Cl-1) transport via diffusion (extracellular to periplasm)
   Chloride [extracellular space] ⇌ Chloride [periplasm]
   Rhea 29823, 29824; MetaNetX MNXR96797

18. CO2 transport via diffusion (extracellular to periplasm)
   CO2 [extracellular space] ⇌ CO2 [periplasm]
   Genes: none (spontaneous)
   MetaNetX MNXR96810

19. DAMP transport via diffusion (extracellular to periplasm)
   DAMP [extracellular space] ⇌ DAMP [periplasm]
   MetaNetX MNXR97136

20. DCMP transport via diffusion (extracellular to periplasm)
   DCMP [extracellular space] ⇌ DCMP [periplasm]
   MetaNetX MNXR97186

21. D-serine transport via diffusion (extracellular to periplasm)
   D-Serine [extracellular space] ⇌ D-Serine [periplasm]
   Rhea 29455, 29456; MetaNetX MNXR97799

22. DTMP transport via diffusion (extracellular to periplasm)
   DTMP [extracellular space] ⇌ DTMP [periplasm]
   MetaNetX MNXR97806

23. DUMP transport via diffusion (extracellular to periplasm)
   DUMP [extracellular space] ⇌ DUMP [periplasm]
   MetaNetX MNXR97813

24. Iron (II) transport via diffusion (extracellular to periplasm)
   Fe2+ [extracellular space] ⇌ Fe2+ [periplasm]
   Genes: k141_11_118
   Rhea 28486, 28487; MetaNetX MNXR99505

25. Fumarate transport via diffusion (extracellular to periplasm)
   Fumarate [extracellular space] ⇌ Fumarate [periplasm]
   MetaNetX MNXR99715

26. Glycero-3-phosphocholine transport via diffusion (extracellular to periplasm)
   Sn-Glycero-3-phosphocholine [extracellular space] ⇌ Sn-Glycero-3-phosphocholine [periplasm]
   Rhea 32911, 32912; MetaNetX MNXR99874

27. Glycero-3-phosphoethanolamine transport via diffusion (extracellular to periplasm)
   Sn-Glycero-3-phosphoethanolamine [extracellular space] ⇌ Sn-Glycero-3-phosphoethanolamine [periplasm]
   MetaNetX MNXR99884

28. Glycerophoglycerol transport via diffusion (extracellular to periplasm)
   Glycerophosphoglycerol [extracellular space] ⇌ Glycerophosphoglycerol [periplasm]
   MetaNetX MNXR99886

29. Glycero-3-phospho-1-inositol transport via diffusion (extracellular to periplasm)
   Sn-Glycero-3-phospho-1-inositol [extracellular space] ⇌ Sn-Glycero-3-phospho-1-inositol [periplasm]
   Rhea 32915, 32916; MetaNetX MNXR99888

30. Glycerophosphserine transport via diffusion (extracellular to periplasm)
   Glycerophosphoserine [extracellular space] ⇌ Glycerophosphoserine [periplasm]
   MetaNetX MNXR99893

31. D-glucosamine transport via diffusion (extracellular to periplasm)
   D-Glucosamine [extracellular space] ⇌ D-Glucosamine [periplasm]
   MetaNetX MNXR100035

32. L-glutamine transport via diffusion (extracellular to periplasm)
   L-Glutamine [extracellular space] ⇌ L-Glutamine [periplasm]
   MetaNetX MNXR100259

33. Glycine betaine transport via diffusion (extracellular to periplasm)
   Glycine betaine [extracellular space] ⇌ Glycine betaine [periplasm]
   Rhea 28943, 28944; MetaNetX MNXR100317

34. Guanosine transport via diffusion (extracellular to periplasm)
   Guanosine [extracellular space] ⇌ Guanosine [periplasm]
   MetaNetX MNXR100433

35. H2O transport via diffusion (extracellular to periplasm)
   H2O [extracellular space] ⇌ H2O [periplasm]
   Genes: none (spontaneous)
   Rhea 29667, 29668; MetaNetX MNXR98641

36. L-histidine transport via diffusion (extracellular to periplasm)
   L-Histidine [extracellular space] ⇌ L-Histidine [periplasm]
   MetaNetX MNXR100649

37. Hexanoate transport via diffusion (extracellular to periplasm)
   Hexanoate (n-C6:0) [extracellular space] ⇌ Hexanoate (n-C6:0) [periplasm]
   MetaNetX MNXR100750

38. IMP transport via diffusion (extracellular to periplasm)
   IMP [extracellular space] ⇌ IMP [periplasm]
   MetaNetX MNXR100831

39. Inositol transport via diffusion (extracellular to periplasm)
   Myo-Inositol [extracellular space] ⇌ Myo-Inositol [periplasm]
   Rhea 32867, 32868; MetaNetX MNXR100848

40. L-lysine transport via diffusion (extracellular to periplasm)
   L-Lysine [extracellular space] ⇌ L-Lysine [periplasm]
   MetaNetX MNXR101269

41. 2-O-alpha-mannosyl-D-glycerate transport via diffusion (extracellular to periplasm)
   2(alpha-D-Mannosyl)-D-glycerate [extracellular space] ⇌ 2(alpha-D-Mannosyl)-D-glycerate [periplasm]
   MetaNetX MNXR101395

42. D-mannose transport via diffusion (extracellular to periplasm)
   D-Mannose [extracellular space] ⇌ D-Mannose [periplasm]
   MetaNetX MNXR101402

43. Magnesium (Mg+2) transport via diffusion (extracellular to periplasm)
   Magnesium [extracellular space] ⇌ Magnesium [periplasm]
   Rhea 29827, 29828; MetaNetX MNXR101507

44. Ammonia transport via diffusion (extracellular to periplasm)
   Ammonium [extracellular space] ⇌ Ammonium [periplasm]
   Genes: none (spontaneous)
   Rhea 28747, 28748; MetaNetX MNXR101950

45. Nickel transport via diffusion (extracellular to periplasm)
   Nickel [extracellular space] ⇌ Nickel [periplasm]
   Rhea 29831, 29832; MetaNetX MNXR101958

46. Oxygen transport via diffusion (extracellular to periplasm)
   O2 [extracellular space] ⇌ O2 [periplasm]
   Genes: none (spontaneous)
   MetaNetX MNXR102090

47. Ornithine transport via diffusion (extracellular to periplasm)
   Ornithine [extracellular space] ⇌ Ornithine [periplasm]
   MetaNetX MNXR102223

48. Phenethylacetaldehyde transport via diffusion (extracellular to periplasm)
   Phenylacetaldehyde [extracellular space] ⇌ Phenylacetaldehyde [periplasm]
   MetaNetX MNXR102312

49. Phenethylamine transport via diffusion (extracellular to periplasm)
   Phenethylamine [extracellular space] ⇌ Phenethylamine [periplasm]
   Rhea 29743, 29744; MetaNetX MNXR102462

50. L-phenylalanine transport via diffusion (extracellular to periplasm)
   L-Phenylalanine [extracellular space] ⇌ L-Phenylalanine [periplasm]
   Rhea 27950, 27951; MetaNetX MNXR102637

51. L-proline transport via diffusion (extracellular to periplasm)
   L-Proline [extracellular space] ⇌ L-Proline [periplasm]
   MetaNetX MNXR103213

52. Putrescine transport via diffusion (extracellular to periplasm)
   Putrescine [extracellular space] ⇌ Putrescine [periplasm]
   MetaNetX MNXR103339

53. Raffinose transport transport via diffusion extracellular to periplasm
   Raffinose [extracellular space] ⇌ Raffinose [periplasm]
   MetaNetX MNXR103418

54. Ribose transport via diffusion (extracellular to periplasm)
   D-Ribose [extracellular space] ⇌ D-Ribose [periplasm]
   MetaNetX MNXR104036

55. Sulfate transport via diffusion (extracellular to periplasm)
   Sulfate [extracellular space] ⇌ Sulfate [periplasm]
   Genes: k141_16_21
   Rhea 34983, 34984; MetaNetX MNXR104469

56. Spermidine transport via diffusion (extracellular to periplasm)
   Spermidine [extracellular space] ⇌ Spermidine [periplasm]
   Rhea 35039, 35040; MetaNetX MNXR104495

57. Sucrose transport transport via diffusion (extracellular to periplasm)
   Sucrose [extracellular space] ⇌ Sucrose [periplasm]
   MetaNetX MNXR104641

58. Thiamine transport via diffusion (extracellular to periplasm)
   Thiamin [extracellular space] ⇌ Thiamin [periplasm]
   MetaNetX MNXR131128

59. L-threonine transport via diffusion (extracellular to periplasm)
   L-Threonine [extracellular space] ⇌ L-Threonine [periplasm]
   Rhea 35019, 35020; MetaNetX MNXR104852

60. Trehalose transport via diffusion (extracellular to periplasm)
   Trehalose [extracellular space] ⇌ Trehalose [periplasm]
   Rhea 17629, 17630; MetaNetX MNXR104933

61. L-tryptophan transport via diffusion (extracellular to periplasm)
   L-Tryptophan [extracellular space] ⇌ L-Tryptophan [periplasm]
   MetaNetX MNXR104949

62. L-tyrosine transport via diffusion (extracellular to periplasm)
   L-Tyrosine [extracellular space] ⇌ L-Tyrosine [periplasm]
   MetaNetX MNXR105002

63. UDP-N-acetyl-D-glucosamine transport via diffusion (extracellular to periplasm)
   UDP-N-acetyl-D-glucosamine [extracellular space] ⇌ UDP-N-acetyl-D-glucosamine [periplasm]
   MetaNetX MNXR105021

64. Uric acid transport
   Urate [extracellular space] ⇌ Urate [periplasm]

65. Succinate transport via diffusion (extracellular to periplasm)
   Succinate [extracellular space] ⇌ Succinate [periplasm]
   MetaNetX MNXR104619

Genes: k141_11_118, k141_16_21

Subsystem: Transport, Outer Membrane Porin